KBase model GCF_000737535.1: Streptomycin biosynthesis
Organism: Synechococcus sp. KORDI-100
6 reactions and 8 genes.
The model file names no subsystems; reactions are grouped by the subsystem or pathway that their identifiers have in BiGG, VMH, KEGG or MetaCyc, so a group may be only a fragment of its pathway.

- Glucose-1-phosphate + TTP <-> PPi + dTDPglucose in the cytosol. dTTP:alpha-D-glucose-1-phosphate thymidylyltransferase (EC 2.7.7.24), encoded by KR100_RS11515.
- dTDPglucose -> H2O + dTDP-4-oxo-6-deoxy-D-glucose in the cytosol. dTDPglucose 4,6-hydro-lyase (EC 4.2.1.46), encoded by KR100_RS02180 and KR100_RS11530 and KR100_RS01355.
- dTDP-4-oxo-6-deoxy-D-glucose <-> dTDP-4-oxo-L-rhamnose in the cytosol. dTDP-4-dehydro-6-deoxy-D-glucose 3,5-epimerase (EC 5.1.3.13), encoded by KR100_RS11520.
- NADP + dTDP-rhamnose <-> NADPH + H+ + dTDP-4-oxo-L-rhamnose in the cytosol. dTDP-6-deoxy-L-mannose:NADP+ 4-oxidoreductase (EC 1.1.1.133), encoded by KR100_RS11525.
- H2O + Inositol 3-phosphate -> Phosphate + L-Inositol in the cytosol. 1D-myo-Inositol 3-phosphate phosphohydrolase (EC 3.1.3.25), encoded by KR100_RS08315.
- ATP + D-Glucose <-> ADP + H+ + D-glucose-6-phosphate in the cytosol. ATP:D-glucose 6-phosphotransferase (EC 2.7.1.1, 2.7.1.2), encoded by KR100_RS09970.